Aminobenzoate degradation in Fusobacterium periodonticum
Subsystem of 860.19 (emmamglass/Bacterial_Pathogens_GENRE_Database), a genome-scale metabolic model of Fusobacterium periodonticum. It holds 6 reactions and 8 genes.
The model file names no subsystems; reactions are grouped by the subsystem or pathway that their identifiers have in BiGG, VMH, KEGG or MetaCyc, so a group may be only a fragment of its pathway.
Gene identifiers with a prefix, such as pstg:E8M01_18255, appear to be sequence matches in KEGG and can belong to other species.

1. vanillin:NAD oxidoreductase (rxn03969_c), EC 1.2.1.67
   Vanillin + H2O + NAD <=> Vanillate + NADH + 2 H+  (cytosol)
   Genes: pstg:E8M01_18255

2. Acylamide aminohydrolase (rxn03869_c), EC 3.5.1.4
   Benzamide + H2O => NH3 + Benzoate  (cytosol)
   Genes: lagg:B0E33_10030 or vei:Veis_0353

3. 4-Nitrophenylphosphatase (rxn27618_c), EC 3.1.3.1, 3.1.3.2, 3.1.3.41
   4-Nitrophenyl phosphate + H2O <=> PNP + Phosphate  (cytosol)
   Genes: fpei:C4N17_09895 or fpei:C4N17_06190

4. 3-hydroxy-5-oxohexanoyl-CoA:acetate CoA-transferase (rxn07623_c), EC 2.8.3.-, 2.8.3.8
   3-Hydroxy-5-oxohexanoate + Acetyl-CoA <=> 3-Hydroxy-5-oxohexanoyl-CoA + Acetate  (cytosol)
   Genes: fpei:C4N17_12415 or fpei:C4N17_12410

5. rxn06609 (rxn06609_c), EC 1.1.99.31
   (S)-4-Hydroxymandelate + A <=> 4-Hydroxybenzoylformate + AH2  (cytosol)
   Genes: bhm:D558_0941

6. (S)-2-Hydroxy-2-Phenylacetate:Acceptor 2-Oxidoreductase (rxn07479_c), EC 1.1.99.31
   (S)-Mandelate + FMN <=> Benzoylformate + FMNH2  (cytosol)
   Genes: bhm:D558_0941

Genes: pstg:E8M01_18255, lagg:B0E33_10030, vei:Veis_0353, fpei:C4N17_09895, fpei:C4N17_06190, fpei:C4N17_12415, fpei:C4N17_12410, bhm:D558_0941